553199.9 (emmamglass/PATHGENN): Cysteine and methionine metabolism
Organism: Cutibacterium acnes SK137
19 reactions and 22 genes.
The model file names no subsystems; reactions are grouped by the subsystem or pathway that their identifiers have in BiGG, VMH, KEGG or MetaCyc, so a group may be only a fragment of its pathway.
Identifiers like hdl:HALDL1_12345 are KEGG genes, often of other species, which seem to stand in for this genome's matching genes.

1. Serine Acetyltransferase, EC 2.3.1.30
   Acetyl-CoA + L-Serine ⇌ CoA + O-Acetyl-L-serine  (cytosol)
   Genes: hdl:HALDL1_12345 or mpl:Mpal_1220 or pak:HMPREF0675_4822

2. Cysteine Synthase, EC 2.5.1.47, 2.5.1.65
   H2S + O-Acetyl-L-serine → Acetate + L-Cysteine  (cytosol)
   Genes: pac:PPA0963 or pfla:Pflav_073950

3. L-Cysteine Hydrogen-Sulfide-Lyase (Deaminating; Pyruvate-Forming), EC 4.1.99.1, 4.4.1.1, 4.4.1.28
   H2O + L-Cysteine → NH3 + Pyruvate + H+ + H2S  (cytosol)
   Genes: fpe:Ferpe_0257 or tez:BKM78_06195 or mfs:MFS40622_1642

4. L-Cystine L-Cysteine-Lyase (Deaminating), EC 4.4.1.1, 4.4.1.8
   L-Cystine + H2O ⇌ Thiocysteine + NH3 + Pyruvate  (cytosol)
   Genes: fpe:Ferpe_0257 or tez:BKM78_06195

5. L-Serine hydro-lyase (deaminating), EC 4.3.1.17
   L-Serine ⇌ Dehydroalanine + H2O  (cytosol)
   Genes: pad:TIIST44_06720

6. 3-Mercaptolactate:NAD+ oxidoreductase, EC 1.1.1.27
   3-Mercaptolactate + NAD ⇌ Mercaptopyruvate + NADH + H+  (cytosol)
   Genes: pac:PPA1952 or pak:HMPREF0675_3945 or pak:HMPREF0675_3011

7. Beta-cystathionase, EC 4.4.1.8
   H2O + (2R)-2-azaniumyl-4-{[(2R)-2-azaniumyl-2-carboxylatoethyl]sulfanyl}butanoate → NH3 + Pyruvate + Homocysteine  (cytosol)
   Genes: fpe:Ferpe_0257 or tez:BKM78_06195

8. 5-Methyltetrahydrofolate:L-homocysteine S-methyltransferase, EC 2.1.1.13
   Homocysteine + 5-Methyltetrahydrofolate ⇌ L-Methionine + Tetrahydrofolate  (cytosol)
   Genes: daa:AKL17_2636

9. Methionine Adenosyltransferase, EC 2.5.1.6
   L-Methionine + H2O + ATP → Phosphate + PPi + S-Adenosyl-L-methionine + H+  (cytosol)
   Genes: pac:PPA1193

10. DNA (cytosine-5-)-methyltransferase, EC 2.1.1.37
   DNA cytosine + S-Adenosyl-L-methionine ⇌ DNA 5-methylcytosine + S-Adenosyl-homocysteine + H+  (cytosol)
   Genes: dsw:QR90_05065

11. S-Adenosyl-L-homocysteine homocysteinylribohydrolase, EC 3.2.2.9
   H2O + S-Adenosyl-homocysteine ⇌ S-Ribosylhomocysteine + Adenine  (cytosol)
   Genes: pac:PPA1093

12. 5'-methylthioadenosine nucleosidase, EC 3.2.2.16, 3.2.2.9
   5-Methylthioadenosine + H2O ⇌ 5-Methylthio-D-ribose + Adenine  (cytosol)
   Genes: pac:PPA1093

13. S-Methyl-5'-Thioadenosine:Phosphate S-Methyl-5-Thio-Alpha-D-Ribosyl-Transferase, EC 2.4.2.28
   methylthioribose-1-phosphate + Adenine → Phosphate + 5-Methylthioadenosine  (cytosol)
   Genes: thef:E1B22_09150

14. Putrescine Aminopropyltransferase, EC 2.5.1.16
   Putrescine + S-Adenosylmethioninamine ⇌ Spermidine + H+ + 5-Methylthioadenosine  (cytosol)
   Genes: pig:EGT29_20385

15. S-Adenosylmethioninamine:Spermidine 3-Aminopropyltransferase, EC 2.5.1.16, 2.5.1.22
   Spermine + H+ + 5-Methylthioadenosine ⇌ Spermidine + S-Adenosylmethioninamine  (cytosol)
   Genes: pig:EGT29_20385

16. S-(5-deoxy-D-ribos-5-yl)-L-homocysteine homocysteine-lyase[(4S)-4,5-dihydroxypentan-2,3-dione-forming], EC 4.4.1.21
   S-Ribosylhomocysteine → N-(3-Oxododecanoyl)homoserine lactone + Homocysteine  (cytosol)
   Genes: pcn:TIB1ST10_02300 or pak:HMPREF0675_3488

17. Homoserine O-Succinyltransferase, EC 2.3.1.46
   Succinyl-CoA + L-Homoserine → O-Succinyl-L-homoserine + CoA  (cytosol)
   Genes: pak:HMPREF0675_4282

18. Acetyl-CoA:L-homoserine O-acetyltransferase, EC 2.3.1.31
   Acetyl-CoA + L-Homoserine → O-Acetyl-L-homoserine + CoA  (cytosol)
   Genes: pak:HMPREF0675_4282

19. (R)-2-hydroxyacid:NAD+ oxidoreductase, EC 1.1.1.272, 1.1.1.337
   (2R)-3-Sulfolactate + NAD ⇌ 3-Sulfopyruvate + NADH + H+  (cytosol)
   Genes: pak:HMPREF0675_4794